Path2Models BMID000000142233: genome-scale metabolic model of Escherichia coli O150:H5 (strain SE15)
Generated automatically from KEGG and MetaCyc with the SuBliMinaL Toolbox for the Path2Models project (PMID 24180668). The file also holds 2123 placeholder transport steps without genes, one for each metabolite, which are not listed.

The model has 2287 reactions, 4182 metabolites and 1903 genes. Metabolites by compartment: intracellular 2075, extracellular 2074, biomass 33.
The model assigns no subsystems; reactions are grouped by the KEGG pathway of their KEGG reaction, so a group may be only a fragment of its pathway. Arrows are two-way because the pipeline did not curate directions.

Subsystems (reactions, genes):
- Reactions with no subsystem: 929, 631
- Purine metabolism: 113, 152
- Pyrimidine metabolism: 90, 94
- Arginine and proline metabolism: 54, 86
- Glycolysis / Gluconeogenesis: 50, 102
- Pyruvate metabolism: 47, 101
- Amino sugar and nucleotide sugar metabolism: 44, 66
- Fatty acid biosynthesis: 44, 15
- Glyoxylate and dicarboxylate metabolism: 40, 76
- Cysteine and methionine metabolism: 39, 51
- Pentose phosphate pathway: 37, 76
- Glycine, serine and threonine metabolism: 36, 65
- Galactose metabolism: 36, 62
- Porphyrin and chlorophyll metabolism: 35, 41
- Starch and sucrose metabolism: 34, 48
- Methane metabolism: 33, 93
- Fructose and mannose metabolism: 33, 71
- Phenylalanine, tyrosine and tryptophan biosynthesis: 33, 38
- Alanine, aspartate and glutamate metabolism: 31, 62
- Glycerophospholipid metabolism: 31, 48
- Carbon fixation pathways in prokaryotes: 30, 83
- Fatty acid degradation: 29, 24
- Ubiquinone and other terpenoid-quinone biosynthesis: 29, 28
- Folate biosynthesis: 29, 28
- Pentose and glucuronate interconversions: 28, 42
- Citrate cycle (TCA cycle): 26, 53
- One carbon pool by folate: 26, 23
- Valine, leucine and isoleucine biosynthesis: 24, 33
- Phenylalanine metabolism: 24, 31
- Vitamin B6 metabolism: 24, 16
- Aminoacyl-tRNA biosynthesis: 23, 51
- Nicotinate and nicotinamide metabolism: 23, 30
- Glutathione metabolism: 22, 29
- Butanoate metabolism: 22, 54
- Pantothenate and CoA biosynthesis: 22, 44
- Propanoate metabolism: 21, 40
- Carbon fixation in photosynthetic organisms: 20, 54
- Fatty acid elongation: 20, 11
- Lipopolysaccharide biosynthesis: 20, 26
- Nitrogen metabolism: 19, 41
- Biotin metabolism: 19, 19
- Valine, leucine and isoleucine degradation: 18, 17
- Terpenoid backbone biosynthesis: 16, 23
- Sulfur metabolism: 16, 24
- Lysine biosynthesis: 16, 30
- Ascorbate and aldarate metabolism: 14, 31
- Peptidoglycan biosynthesis: 14, 20
- Thiamine metabolism: 14, 17
- Benzoate degradation: 13, 18
- Riboflavin metabolism: 13, 16
- Glycerolipid metabolism: 12, 23
- Selenocompound metabolism: 12, 24
- alpha-Linolenic acid metabolism: 12, 6
- Biosynthesis of unsaturated fatty acids: 11, 12
- Tryptophan metabolism: 11, 13
- Cyanoamino acid metabolism: 10, 14
- Histidine metabolism: 10, 13
- beta-Alanine metabolism: 8, 13
- Taurine and hypotaurine metabolism: 8, 14
- Streptomycin biosynthesis: 8, 15
- Lysine degradation: 7, 12
- Tyrosine metabolism: 7, 16
- D-Glutamine and D-glutamate metabolism: 7, 20
- Inositol phosphate metabolism: 6, 5
- Chlorocyclohexane and chlorobenzene degradation: 6, 2
- Phosphonate and phosphinate metabolism: 6, 9
- Lipoic acid metabolism: 6, 4
- Steroid degradation: 6, 0
- Aminobenzoate degradation: 5, 11
- C5-Branched dibasic acid metabolism: 5, 19
- Xylene degradation: 5, 12
- Tropane, piperidine and pyridine alkaloid biosynthesis: 5, 5
- Biosynthesis of siderophore group nonribosomal peptides: 4, 9
- Dioxin degradation: 4, 12
- Polyketide sugar unit biosynthesis: 4, 11
- Ether lipid metabolism: 4, 1
- Arachidonic acid metabolism: 4, 3
- Sphingolipid metabolism: 4, 3
- Toluene degradation: 4, 4
- Nitrotoluene degradation: 4, 7
- Phenylpropanoid biosynthesis: 4, 2
- Glucosinolate biosynthesis: 3, 4
- Butirosin and neomycin biosynthesis: 3, 5
- Chloroalkane and chloroalkene degradation: 3, 5
- Naphthalene degradation: 3, 4
- Styrene degradation: 3, 1
- Geraniol degradation: 2, 2
- Novobiocin biosynthesis: 2, 4
- Isoquinoline alkaloid biosynthesis: 2, 3
- Fluorobenzoate degradation: 2, 2
- D-Alanine metabolism: 2, 8
- Linoleic acid metabolism: 2, 2
- Limonene and pinene degradation: 2, 2
- Caprolactam degradation: 2, 3
- Retinol metabolism: 2, 2
- Synthesis and degradation of ketone bodies: 1, 2
- Benzoxazinoid biosynthesis: 1, 2
- Biosynthesis of vancomycin group antibiotics: 1, 4
- Tetracycline biosynthesis: 1, 4
- Aflatoxin biosynthesis: 1, 4
- Biosynthesis of type II polyketide products: 1, 2
- Zeatin biosynthesis: 1, 1
- Glycosaminoglycan degradation: 1, 1
- Biosynthesis of ansamycins: 1, 5
- Primary bile acid biosynthesis: 1, 0
- Ethylbenzene degradation: 1, 1

Biomass reaction BIOMASS_REACTION: glycine + L-tyrosine zwitterion + L-aspartate(1-) + L-lysinium(1+) + L-threonine zwitterion + L-isoleucine zwitterion + L-leucine zwitterion + L-valine zwitterion + L-argininium(1+) + L-asparagine zwitterion + glutamate(1-) + L-glutamine zwitterion + L-proline + L-histidine zwitterion + L-alanine zwitterion + L-serine + L-cysteine zwitterion + L-methionine zwitterion + L-phenylalanine + L-tryptophan zwitterion + AMP + GMP(3-) + CMP + UMP(2-) + dAMP + dGMP(2-) + dCMP(2-) + dTMP + glycogen + ATP => ADP + phosphate + biomass